One subsystem of SRR9222316.asm1 (Gibbons-Lab/2021_microbiome_course_data), a genome-scale metabolic model of an organism or community that the file does not name: 13 reactions and 12 genes.
The model file names no subsystems; reactions are grouped by the subsystem or pathway that their identifiers have in BiGG, VMH, KEGG or MetaCyc, so a group may be only a fragment of its pathway.

1. Phosphoribosylpyrophosphate synthetase, EC 2.7.6.1
   ATP + Alpha-D-Ribose 5-phosphate <=> AMP + H+ + 5-Phospho-alpha-D-ribose 1-diphosphate  (cytosol)
   Genes: k141_67_157 or k141_68_32

2. ATP phosphoribosyltransferase, EC 2.4.2.17
   ATP + 5-Phospho-alpha-D-ribose 1-diphosphate => Diphosphate + 1-(5-Phosphoribosyl)-ATP  (cytosol)
   Genes: k141_44_115

3. Phosphoribosyl-ATP pyrophosphatase, EC 3.6.1.31
   H2O + 1-(5-Phosphoribosyl)-ATP => H+ + Diphosphate + 1-(5-Phosphoribosyl)-AMP  (cytosol)
   Genes: k141_44_116 or k141_44_121 or k141_44_122

4. Phosphoribosyl-AMP cyclohydrolase, EC 3.5.4.19
   H2O + 1-(5-Phosphoribosyl)-AMP => 1-(5-Phosphoribosyl)-5-[(5-phosphoribosylamino)methylideneamino]imidazole-4-carboxamide  (cytosol)
   Genes: k141_44_116 or k141_44_121

5. 1-(5-phosphoribosyl)-5-[(5-phosphoribosylamino)methylideneamino)imidazole-4-carboxamide isomerase, EC 5.3.1.16
   1-(5-Phosphoribosyl)-5-[(5-phosphoribosylamino)methylideneamino]imidazole-4-carboxamide <=> 5-[(5-phospho-1-deoxyribulos-1-ylamino)methylideneamino]-1-(5-phosphoribosyl)imidazole-4-carboxamide  (cytosol)
   Genes: k141_44_119 or k141_44_120

6. Imidazole-glycerol-3-phosphate synthase, EC 2.4.2.-, 4.1.3.-
   L-Glutamine + 5-[(5-phospho-1-deoxyribulos-1-ylamino)methylideneamino]-1-(5-phosphoribosyl)imidazole-4-carboxamide => 5-Amino-1-(5-Phospho-D-ribosyl)imidazole-4-carboxamide + D-erythro-1-(Imidazol-4-yl)glycerol 3-phosphate + L-Glutamate + H+  (cytosol)
   Genes: k141_44_120 or (k141_44_118 and k141_44_120)

7. Imidazoleglycerol-phosphate dehydratase, EC 4.2.1.19
   D-erythro-1-(Imidazol-4-yl)glycerol 3-phosphate => H2O + 3-(Imidazol-4-yl)-2-oxopropyl phosphate  (cytosol)
   Genes: k141_44_117

8. Histidinol-phosphate transaminase, EC 2.6.1.9
   L-Glutamate + 3-(Imidazol-4-yl)-2-oxopropyl phosphate => 2-Oxoglutarate + L-Histidinol phosphate  (cytosol)
   Genes: k141_44_113

9. Histidinol-phosphatase, EC 3.1.3.15
   H2O + L-Histidinol phosphate => L-Histidinol + Phosphate  (cytosol)
   Genes: k141_44_117 or k141_76_183

10. Histidinol dehydrogenase, cytosol, EC 1.1.1.23
   H2O + L-Histidinol + 2 NAD+ => 3 H+ + L-Histidine + 2 NADH  (cytosol)
   Genes: k141_44_116

11. Histidinol dehydrogenase, EC 1.1.1.23
   H2O + L-Histidinol + 2 NAD+ => 3 H+ + L-Histidine + 2 NADH  (cytosol)
   Genes: k141_44_116

12. Histidinol dehydrogenase step (Histidinal forming)
   L-Histidinol + NAD+ <=> H+ + L-histidinal + NADH  (cytosol)
   Genes: k141_44_116

13. Histidinol dehydrogenase (histidine forming)
   H2O + L-histidinal + NAD+ => 2 H+ + L-Histidine + NADH  (cytosol)
   Genes: k141_44_116

Subsystem: Histidine metabolism